Valine, leucine, and isoleucine metabolism in an organism or community that the file does not name
Subsystem of NP_bin_8_pep (JianfengLiu1/Biohydrogen_GEMs_iMeta), a genome-scale metabolic model of an organism or community that the file does not name. It holds 9 reactions and 4 genes.
The model file names no subsystems; reactions are grouped by the subsystem or pathway that their identifiers have in BiGG, VMH, KEGG or MetaCyc, so a group may be only a fragment of its pathway.

- 3-Methylbutanoic acid + ATP + CoA -> AMP + Isovaleryl-CoA + Diphosphate in the cytosol. Isovaleryl CoA synthetase, no gene assigned.
- FAD + 2-methylbutanoyl-CoA -> Trans-2-Methylbut-2-enoyl-CoA + FADH2 + 4 H+ in the cytosol. MB2CFO, encoded by NP_bin_8_GM000775.
- L-Threonine -> 2-Oxobutanoate + Ammonium in the cytosol. L-threonine deaminase (EC 4.3.1.19), encoded by NP_bin_8_GM000505 or NP_bin_8_GM001096.
- 2-Oxobutanoate + H+ + Pyruvate -> (S)-2-Aceto-2-hydroxybutanoate + CO2 in the cytosol. 2-aceto-2-hydroxybutanoate synthase (EC 2.2.1.6), encoded by NP_bin_8_GM001096.
- (S)-2-Aceto-2-hydroxybutanoate + H+ + NADPH <-> (R)-2,3-Dihydroxy-3-methylpentanoate + NADP+ in the cytosol. Ketol-acid reductoisomerase (2-Acetolactate) (EC 1.1.1.86), no gene assigned.
- (R)-2,3-Dihydroxy-3-methylpentanoate -> (S)-3-Methyl-2-oxopentanoate + H2O in the cytosol. Dihydroxy-acid dehydratase (2,3-dihydroxy-3-methylpentanoate) (EC 4.2.1.9), no gene assigned.
- 2-Oxobutanoate + Hydroxy ethyl Thiamin diphosphate -> (S)-2-Aceto-2-hydroxybutanoate + Thiamine diphosphate in the cytosol. Isoleucine biosynthesi step i, encoded by NP_bin_8_GM001096.
- 3-Methyl-2-oxobutanoate + L-Alanine <-> Pyruvate + L-Valine in the cytosol. Valine-pyruvate aminotransferase (EC 2.6.1.66), encoded by NP_bin_8_GM000197.
- H+ + 2 Pyruvate -> (S)-2-Acetolactate + CO2 in the cytosol. Acetolactate synthase (EC 2.2.1.6), encoded by NP_bin_8_GM001096.

Genes: NP_bin_8_GM001096, NP_bin_8_GM000775, NP_bin_8_GM000505, NP_bin_8_GM000197